Carboxydothermus_hydrogenoformans_Z-2901_SEED_model (yw595/SEED): Formaldehyde assimilation: Ribulose monophosphate pathway
Organism: Carboxydothermus hydrogenoformans
4 reactions and 3 genes.

- beta-D-Glucose 6-phosphate <=> D-fructose-6-phosphate in the cytosol. beta-D-Glucose 6-phosphate ketol-isomerase (EC 5.3.1.9), encoded by peg.215.
- D-glucose-6-phosphate <=> D-fructose-6-phosphate in the cytosol. D-Glucose-6-phosphate ketol-isomerase (EC 5.3.1.9), encoded by peg.215.
- L-Glutamine + D-fructose-6-phosphate <=> L-Glutamate + D-Glucosamine phosphate in the cytosol. L-Glutamine:D-fructose-6-phosphate aminotransferase (hexose (EC 2.6.1.16), encoded by peg.1694.
- D-fructose-1,6-bisphosphate <=> Glycerone-phosphate + Glyceraldehyde3-phosphate in the cytosol. D-Fructose-1,6-bisphosphate D-glyceraldehyde-3-phosphate-lyase (EC 4.1.2.13), encoded by peg.816.

Genes: peg.215, peg.816, peg.1694